# 2-Oxocarboxylic acid metabolism - Paralysiella testudinis
KEGG pathway ptes01210
Organism: Paralysiella testudinis (Prokaryotes > Bacteria > Betaproteobacteria > Paralysiella)
Derived from the reference map by orthology, which does not show that the pathway is active here.
Class: Pathway map

Valine/isoleucine biosynthesis, pyruvate => valine / 2-oxobutanoate => isoleucine (module M00019, complete in this genome):
1. Pyruvate => (S)-2-Acetolactate. (S)-2-Acetolactate + CO2 <=> 2 Pyruvate (R00226, EC 2.2.1.6). Catalysed by acetolactate synthase I/II/III large subunit: JQU52_05300, ilvB (JQU52_11530); acetolactate synthase I/III small subunit: ilvN (JQU52_11535).
2. (S)-2-Acetolactate <=> 3-Hydroxy-3-methyl-2-oxobutanoic acid (R05071, EC 1.1.1.86). Catalysed by ketol-acid reductoisomerase: ilvC (JQU52_11540).
3. 3-Hydroxy-3-methyl-2-oxobutanoic acid => (R)-2,3-Dihydroxy-3-methylbutanoate. (R)-2,3-Dihydroxy-3-methylbutanoate + NADP+ <=> 3-Hydroxy-3-methyl-2-oxobutanoic acid + NADPH + H+ (R04440, EC 1.1.1.86). Catalysed by ketol-acid reductoisomerase: ilvC.
- Alternative to steps 2-3: (S)-2-Acetolactate => (R)-2,3-Dihydroxy-3-methylbutanoate. (R)-2,3-Dihydroxy-3-methylbutanoate + NADP+ <=> (S)-2-Acetolactate + NADPH + H+ (R04439, EC 1.1.1.86). Catalysed by ketol-acid reductoisomerase: ilvC.
4. (R)-2,3-Dihydroxy-3-methylbutanoate => 3-Methyl-2-oxobutanoic acid. (R)-2,3-Dihydroxy-3-methylbutanoate <=> 3-Methyl-2-oxobutanoic acid + H2O (R04441, EC 4.2.1.9). Catalysed by dihydroxy-acid dehydratase: ilvD (JQU52_12085).
5. 3-Methyl-2-oxobutanoic acid <=> L-Valine. L-Valine + 2-Oxoglutarate <=> 3-Methyl-2-oxobutanoic acid + L-Glutamate (R01214, EC 2.6.1.42). Catalysed by branched-chain amino acid aminotransferase: JQU52_09085.
6. New starting compound: 2-Oxobutanoate => (S)-2-Aceto-2-hydroxybutanoate. Pyruvate + 2-Oxobutanoate <=> (S)-2-Aceto-2-hydroxybutanoate + CO2 (R08648, EC 2.2.1.6). Catalysed by acetolactate synthase I/II/III large subunit: JQU52_05300, ilvB; acetolactate synthase I/III small subunit: ilvN.
7. (S)-2-Aceto-2-hydroxybutanoate <=> (R)-3-Hydroxy-3-methyl-2-oxopentanoate (R05069, EC 1.1.1.86). Catalysed by ketol-acid reductoisomerase: ilvC.
8. (R)-3-Hydroxy-3-methyl-2-oxopentanoate => (R)-2,3-Dihydroxy-3-methylpentanoate. (R)-2,3-Dihydroxy-3-methylpentanoate + NADP+ <=> (R)-3-Hydroxy-3-methyl-2-oxopentanoate + NADPH + H+ (R05068, EC 1.1.1.86). Catalysed by ketol-acid reductoisomerase: ilvC.
9. (R)-2,3-Dihydroxy-3-methylpentanoate => (S)-3-Methyl-2-oxopentanoic acid. (R)-2,3-Dihydroxy-3-methylpentanoate <=> (S)-3-Methyl-2-oxopentanoic acid + H2O (R05070, EC 4.2.1.9). Catalysed by dihydroxy-acid dehydratase: ilvD.
10. (S)-3-Methyl-2-oxopentanoic acid <=> L-Isoleucine. L-Isoleucine + 2-Oxoglutarate <=> (S)-3-Methyl-2-oxopentanoic acid + L-Glutamate (R02199, EC 2.6.1.42). Catalysed by branched-chain amino acid aminotransferase: JQU52_09085.

Citrate cycle, first carbon oxidation, oxaloacetate => 2-oxoglutarate (module M00010, complete in this genome):
1. Oxaloacetate + Acetyl-CoA => Citrate. Citrate + CoA <=> Acetyl-CoA + H2O + Oxaloacetate (R00351, EC 2.3.3.1, 2.3.3.5). Catalysed by citrate synthase: gltA (JQU52_08435); 2-methylcitrate synthase: prpC (JQU52_07675).
2. Citrate => Isocitrate. Citrate <=> cis-Aconitate + H2O (R01325, EC 4.2.1.3). Catalysed by aconitate hydratase 2 / 2-methylisocitrate dehydratase: acnB (JQU52_10310). Then: Isocitrate <=> cis-Aconitate + H2O (R01900, EC 4.2.1.3). Catalysed by aconitate hydratase 2 / 2-methylisocitrate dehydratase: acnB. Alternatively: Citrate <=> Isocitrate (R01324, EC 4.2.1.3). Catalysed by aconitate hydratase 2 / 2-methylisocitrate dehydratase: acnB.
3. Isocitrate => 2-Oxoglutarate. Isocitrate + NADP+ <=> Oxalosuccinate + NADPH + H+ (R01899, EC 1.1.1.42). Catalysed by isocitrate dehydrogenase: icd (JQU52_13170). Then: Oxalosuccinate <=> 2-Oxoglutarate + CO2 (R00268, EC 1.1.1.42). Catalysed by isocitrate dehydrogenase: icd. Alternatively: Isocitrate + NADP+ <=> 2-Oxoglutarate + CO2 + NADPH + H+ (R00267, EC 1.1.1.42). Catalysed by isocitrate dehydrogenase: icd.

Ornithine biosynthesis, glutamate => ornithine (module M00028, complete in this genome):
1. L-Glutamate => N-Acetyl-L-glutamate. Acetyl-CoA + L-Glutamate <=> CoA + N-Acetyl-L-glutamate (R00259, EC 2.3.1.1). Catalysed by glutamate N-acetyltransferase / amino-acid N-acetyltransferase: argJ (JQU52_04635); amino-acid N-acetyltransferase: argA (JQU52_07450).
2. N-Acetyl-L-glutamate => N-Acetyl-L-glutamate 5-phosphate. ATP + N-Acetyl-L-glutamate <=> ADP + N-Acetyl-L-glutamate 5-phosphate (R02649, EC 2.7.2.8). Catalysed by acetylglutamate kinase: argB (JQU52_11300).
3. N-Acetyl-L-glutamate 5-phosphate => N-Acetyl-L-glutamate 5-semialdehyde. N-Acetyl-L-glutamate 5-semialdehyde + Orthophosphate + NADP+ <=> N-Acetyl-L-glutamate 5-phosphate + NADPH + H+ (R03443, EC 1.2.1.38). Catalysed by N-acetyl-gamma-glutamyl-phosphate reductase: JQU52_12650.
4. N-Acetyl-L-glutamate 5-semialdehyde => N-Acetylornithine. N-Acetylornithine + 2-Oxoglutarate <=> N-Acetyl-L-glutamate 5-semialdehyde + L-Glutamate (R02283, EC 2.6.1.11). Catalysed by acetylornithine/N-succinyldiaminopimelate aminotransferase: JQU52_11790.
5. N-Acetylornithine => L-Ornithine. N-Acetylornithine + H2O <=> Acetate + L-Ornithine (R00669, EC 3.5.1.16). Catalysed by acetylornithine deacetylase: argE (JQU52_03445). Alternatively: N-Acetylornithine + L-Glutamate <=> L-Ornithine + N-Acetyl-L-glutamate (R02282, EC 2.3.1.35). Catalysed by glutamate N-acetyltransferase / amino-acid N-acetyltransferase: argJ.

Leucine biosynthesis, 2-oxoisovalerate => 2-oxoisocaproate (module M00432, complete in this genome):
1. 3-Methyl-2-oxobutanoic acid + Acetyl-CoA => alpha-Isopropylmalate. alpha-Isopropylmalate + CoA <=> Acetyl-CoA + 3-Methyl-2-oxobutanoic acid + H2O (R01213, EC 2.3.3.13). Catalysed by 2-isopropylmalate synthase: JQU52_12670.
2. alpha-Isopropylmalate => (2R,3S)-3-Isopropylmalate. alpha-Isopropylmalate <=> 2-Isopropylmaleate + H2O (R03968, EC 4.2.1.33). Catalysed by 3-isopropylmalate/(R)-2-methylmalate dehydratase large subunit: leuC (JQU52_07880); 3-isopropylmalate/(R)-2-methylmalate dehydratase small subunit: leuD (JQU52_07865). Then: (2R,3S)-3-Isopropylmalate <=> 2-Isopropylmaleate + H2O (R04001, EC 4.2.1.33). Catalysed by 3-isopropylmalate/(R)-2-methylmalate dehydratase large subunit: leuC; 3-isopropylmalate/(R)-2-methylmalate dehydratase small subunit: leuD.
3. (2R,3S)-3-Isopropylmalate => 4-Methyl-2-oxopentanoate. (2R,3S)-3-Isopropylmalate + NAD+ <=> (2S)-2-Isopropyl-3-oxosuccinate + NADH + H+ (R04426, EC 1.1.1.85). Catalysed by 3-isopropylmalate dehydrogenase: leuB (JQU52_07855). Then: 4-Methyl-2-oxopentanoate + CO2 <=> (2S)-2-Isopropyl-3-oxosuccinate (R01652). Non-enzymatic.

Isoleucine biosynthesis, pyruvate => 2-oxobutanoate (module M00535, partly present):
1. Pyruvate => (R)-2-Methylmalate. Reaction R07399. No gene is listed for this step.
2. (R)-2-Methylmalate => 2-Methylmaleate. (R)-2-Methylmalate <=> 2-Methylmaleate + H2O (R03896, EC 4.2.1.35). Catalysed by 3-isopropylmalate/(R)-2-methylmalate dehydratase large subunit: leuC; 3-isopropylmalate/(R)-2-methylmalate dehydratase small subunit: leuD.
3. 2-Methylmaleate => D-erythro-3-Methylmalate. 2-Methylmaleate + H2O <=> D-erythro-3-Methylmalate (R03898, EC 4.2.1.35). Catalysed by 3-isopropylmalate/(R)-2-methylmalate dehydratase large subunit: leuC; 3-isopropylmalate/(R)-2-methylmalate dehydratase small subunit: leuD.
4. D-erythro-3-Methylmalate => 2-Oxobutanoate. 2-Oxobutanoate + CO2 + NADH + H+ <=> D-erythro-3-Methylmalate + NAD+ (R00994, EC 1.1.1.85). Catalysed by 3-isopropylmalate dehydrogenase: leuB.

Further reactions:
- L-Aspartate => 4-Phospho-L-aspartate. ATP + L-Aspartate <=> ADP + 4-Phospho-L-aspartate (R00480, EC 2.7.2.4). Catalysed by aspartate kinase: JQU52_11385.
- 4-Phospho-L-aspartate => L-Aspartate 4-semialdehyde. L-Aspartate 4-semialdehyde + Orthophosphate + NADP+ <=> 4-Phospho-L-aspartate + NADPH + H+ (R02291, EC 1.2.1.11). Catalysed by aspartate-semialdehyde dehydrogenase: asd (JQU52_03685).
- 2-Oxoglutarate => Succinyl-CoA. 2-Oxoglutarate + CoA + NAD+ <=> Succinyl-CoA + CO2 + NADH + H+ (R08549, EC 1.2.1.105). Catalysed by 2-oxoglutarate dehydrogenase E1 component: JQU52_08440; dihydrolipoyl dehydrogenase: lpdA (JQU52_08465), JQU52_09760, lpdA (JQU52_11290); 2-oxoglutarate dehydrogenase E2 component (dihydrolipoamide succinyltransferase): odhB (JQU52_08445).
- 2-Oxoadipate => Glutaryl-CoA. 2-Oxoadipate + CoA + NAD+ <=> Glutaryl-CoA + CO2 + NADH + H+ (R01933, EC 1.2.1.-). Catalysed by dihydrolipoyl dehydrogenase: lpdA, JQU52_09760; 2-oxoglutarate dehydrogenase E2 component (dihydrolipoamide succinyltransferase): odhB.
- 2-Oxoadipate <=> L-2-Aminoadipate. L-2-Aminoadipate + 2-Oxoglutarate <=> 2-Oxoadipate + L-Glutamate (R01939, EC 2.6.1.39). Catalysed by 2-aminoadipate transaminase: JQU52_04085.
- Pyruvate => Acetyl-CoA. Pyruvate + CoA + NAD+ <=> Acetyl-CoA + CO2 + NADH + H+ (R00209, EC 1.2.1.104). Catalysed by pyruvate dehydrogenase E1 component: aceE (JQU52_11280); dihydrolipoyl dehydrogenase: lpdA, JQU52_09760; pyruvate dehydrogenase E2 component (dihydrolipoyllysine-residue acetyltransferase): aceF (JQU52_11285).
- 3-Methyl-2-oxobutanoic acid => 2-Methylpropanoyl-CoA. 3-Methyl-2-oxobutanoic acid + CoA + NAD+ <=> 2-Methylpropanoyl-CoA + CO2 + NADH + H+ (R01210, EC 1.2.1.25). Catalysed by dihydrolipoyl dehydrogenase: lpdA, JQU52_09760.
- 2-Oxobutanoate <=> (S)-2-Aminobutanoate. (S)-2-Aminobutanoate + 2-Oxoglutarate <=> 2-Oxobutanoate + L-Glutamate (R10991, EC 2.6.1.42). Catalysed by branched-chain amino acid aminotransferase: JQU52_09085.
- (S)-3-Methyl-2-oxopentanoic acid => (S)-2-Methylbutanoyl-CoA. (S)-3-Methyl-2-oxopentanoic acid + CoA + NAD+ <=> (S)-2-Methylbutanoyl-CoA + CO2 + NADH + H+ (R03171, EC 1.2.1.25). Catalysed by dihydrolipoyl dehydrogenase: lpdA, JQU52_09760.
- alpha-Isopropylmalate => (2R,3S)-3-Isopropylmalate. (2R,3S)-3-Isopropylmalate <=> alpha-Isopropylmalate (R10170, EC 4.2.1.33). Catalysed by 3-isopropylmalate/(R)-2-methylmalate dehydratase large subunit: leuC; 3-isopropylmalate/(R)-2-methylmalate dehydratase small subunit: leuD.
- (2R,3S)-3-Isopropylmalate => 4-Methyl-2-oxopentanoate. (2R,3S)-3-Isopropylmalate + NAD+ <=> 4-Methyl-2-oxopentanoate + CO2 + NADH + H+ (R10052, EC 1.1.1.85). Catalysed by 3-isopropylmalate dehydrogenase: leuB.
- 4-Methyl-2-oxopentanoate <=> L-Leucine. L-Leucine + 2-Oxoglutarate <=> 4-Methyl-2-oxopentanoate + L-Glutamate (R01090, EC 2.6.1.42). Catalysed by branched-chain amino acid aminotransferase: JQU52_09085.
- 4-Methyl-2-oxopentanoate => 3-Methylbutanoyl-CoA. 4-Methyl-2-oxopentanoate + CoA + NAD+ <=> 3-Methylbutanoyl-CoA + CO2 + NADH + H+ (R01651, EC 1.2.1.25). Catalysed by dihydrolipoyl dehydrogenase: lpdA, JQU52_09760.
- L-Alanine <=> Pyruvate. L-Alanine + Glyoxylate <=> Pyruvate + Glycine (R00369, EC 2.6.1.-). Catalysed by 2-aminoadipate transaminase: JQU52_04085.
- 2-(2'-Methylthio)ethylmalic acid <=> 3-(2'-Methylthio)ethylmalic acid (R08620, EC 4.2.1.170). Catalysed by 3-isopropylmalate/(R)-2-methylmalate dehydratase large subunit: leuC.
- Links 2-Oxo-5-methylthiopentanoic acid and Homomethionine. 2-Oxo-5-methylthiopentanoic acid + L-Amino acid <=> Homomethionine + 2-Oxo acid (R08622, EC 2.6.1.-). Catalysed by branched-chain amino acid aminotransferase: JQU52_09085.
- 2-(3'-Methylthio)propylmalic acid <=> 3-(3'-Methylthio)propylmalic acid (R08624, EC 4.2.1.170). Catalysed by 3-isopropylmalate/(R)-2-methylmalate dehydratase large subunit: leuC.
- Links 2-Oxo-6-methylthiohexanoic acid and Dihomomethionine. 2-Oxo-6-methylthiohexanoic acid + L-Amino acid <=> Dihomomethionine + 2-Oxo acid (R08626, EC 2.6.1.-). Catalysed by branched-chain amino acid aminotransferase: JQU52_09085.
- 2-(4'-Methylthio)butylmalic acid <=> 3-(4'-Methylthio)butylmalic acid (R08628, EC 4.2.1.170). Catalysed by 3-isopropylmalate/(R)-2-methylmalate dehydratase large subunit: leuC.
- 2-(5'-Methylthio)pentylmalic acid <=> 3-(5'-Methylthio)pentylmalic acid (R08634, EC 4.2.1.170). Catalysed by 3-isopropylmalate/(R)-2-methylmalate dehydratase large subunit: leuC.
- 2-(6'-Methylthio)hexylmalic acid <=> 3-(6'-Methylthio)hexylmalic acid (R08641, EC 4.2.1.170). Catalysed by 3-isopropylmalate/(R)-2-methylmalate dehydratase large subunit: leuC.
- 2-(7'-Methylthio)heptylmalic acid <=> 3-(7'-Methylthio)heptylmalic acid (R08645, EC 4.2.1.170). Catalysed by 3-isopropylmalate/(R)-2-methylmalate dehydratase large subunit: leuC.

Modules complete in this genome:
- Valine/isoleucine biosynthesis, pyruvate => valine / 2-oxobutanoate => isoleucine (M00019)
- Ornithine biosynthesis, glutamate => ornithine (M00028)
- Citrate cycle, first carbon oxidation, oxaloacetate => 2-oxoglutarate (M00010)
- Citrate cycle, second carbon oxidation, 2-oxoglutarate => oxaloacetate (M00011)
- Leucine biosynthesis, 2-oxoisovalerate => 2-oxoisocaproate (M00432)
- Pyruvate oxidation, pyruvate => acetyl-CoA (M00307)
